One subsystem of EMBL GEMs Prevotella dentalis DSM 3688, a genome-scale metabolic model of Prevotella dentalis DSM 3688: 12 reactions and 12 genes.
The model file names no subsystems; reactions are grouped by the subsystem or pathway that their identifiers have in BiGG, VMH, KEGG or MetaCyc, so a group may be only a fragment of its pathway.

1. Calcium transport via ABC system, EC 3.6.3.8
   ATP [cytosol] + H2O [cytosol] + Calcium [extracellular space] => ADP [cytosol] + Calcium [cytosol] + H+ [cytosol] + Phosphate [cytosol]
   Genes: WP_005845586.1

2. Cytochrome oxidase bd (ubiquinol-8: 2 protons)
   2 H+ [cytosol] + 0.5 O2 [cytosol] + Ubiquinol-8 [cytosol] => H2O [cytosol] + Ubiquinone-8 [cytosol] + 2 H+ [extracellular space]
   Genes: WP_005847419.1 and WP_005847421.1

3. Cytochrome oxidase bd (ubiquinol-8: 2 protons) (periplasm)
   2 H+ [cytosol] + 0.5 O2 [cytosol] + Ubiquinol-8 [cytosol] => H2O [cytosol] + Ubiquinone-8 [cytosol] + 2 H+ [periplasm]
   Genes: WP_005847419.1 and WP_005847421.1

4. D-lactate dehydrogenase
   D-Lactate + Ubiquinone-8 => Pyruvate + Ubiquinol-8  (cytosol)

5. NADH dehydrogenase (menaquinone-8 & 0 protons)
   H+ + Menaquinone 8 + Nicotinamide adenine dinucleotide - reduced => Menaquinol 8 + Nicotinamide adenine dinucleotide  (cytosol)
   Genes: WP_005847546.1

6. NADH dehydrogenase (ubiquinone-8 )
   H+ + Nicotinamide adenine dinucleotide - reduced + Ubiquinone-8 => Nicotinamide adenine dinucleotide + Ubiquinol-8  (cytosol)
   Genes: WP_005846836.1 or WP_005847546.1

7. NADPH Quinone Reductase (Ubiquinone-8)
   H+ + Nicotinamide adenine dinucleotide phosphate - reduced + Ubiquinone-8 => Nicotinamide adenine dinucleotide phosphate + Ubiquinol-8  (cytosol)
   Genes: WP_005845589.1

8. NADPH Quinone Reductase (Menaquinone-8)
   H+ + Menaquinone 8 + Nicotinamide adenine dinucleotide phosphate - reduced => Menaquinol 8 + Nicotinamide adenine dinucleotide phosphate  (cytosol)
   Genes: WP_005845589.1

9. Thioredoxin reductase (NADPH), EC 1.8.1.9
   H+ + Nicotinamide adenine dinucleotide phosphate - reduced + Oxidized thioredoxin => Nicotinamide adenine dinucleotide phosphate + Reduced thioredoxin  (cytosol)
   Genes: WP_005843759.1 or WP_005846466.1 or WP_005847067.1 or (WP_005843759.1 and WP_005843846.1) or (WP_005843759.1 and WP_005844929.1) or (WP_005843759.1 and WP_015310371.1)

10. Dimethyl sulfoxide reductase (Demethylmenaquinol 8)
   2-Demethylmenaquinol 8 [cytosol] + Dimethyl sulfoxide [extracellular space] => 2-Demethylmenaquinone 8 [cytosol] + Dimethyl sulfide [extracellular space] + H2O [extracellular space]

11. NADH dehydrogenase (demethylmenaquinone-8 & 0 protons)
   2-Demethylmenaquinone 8 + H+ + Nicotinamide adenine dinucleotide - reduced => 2-Demethylmenaquinol 8 + Nicotinamide adenine dinucleotide  (cytosol)
   Genes: WP_005847546.1

12. NADPH Quinone Reductase (2-Demethylmenaquinone-8)
   2-Demethylmenaquinone 8 + H+ + Nicotinamide adenine dinucleotide phosphate - reduced => 2-Demethylmenaquinol 8 + Nicotinamide adenine dinucleotide phosphate  (cytosol)
   Genes: WP_005845589.1

Subsystem: Oxidative Phosphorylation